Gut microbiome atlas model msp_0169, a genome-scale metabolic model of Roseburia sp. CAG:197 (metagenomic species pangenome msp_0169): subsystems with one or two reactions
The model file names no subsystems; reactions are grouped by the subsystem or pathway that their identifiers have in BiGG, VMH, KEGG or MetaCyc, so a group may be only a fragment of its pathway.

(aminomethyl)phosphonate degradation
- H2O + PPi -> 2 Phosphate + 2 H+ in the cytosol. Pyrophosphate phosphohydrolase (EC 3.6.1.1), no gene assigned.

pyruvate fermentation to acetate and lactate I
- NAD + CoA + Pyruvate -> NADH + CO2 + Acetyl-CoA in the cytosol. pyruvate:NAD+ 2-oxidoreductase (CoA-acetylating) (EC 1.2.4.1, 1.8.1.4, 2.3.1.12, 1.2.1.51), no gene assigned.

superoxide radicals degradation
- 2 O2- -> O2 + H2O2 in the cytosol. Superoxide:superoxide oxidoreductase (EC 1.15.1.1), no gene assigned.

glucose and glucose-1-phosphate degradation
- H2O + Glucose-1-phosphate -> Phosphate + D-Glucose + H+ in the cytosol. D-Glucose-1-phosphate phosphohydrolase (EC 3.1.3.10), no gene assigned.

D-Alanine metabolism
- L-Alanine <-> D-Alanine in the cytosol. L-Alanine racemase (EC 5.1.1.1), no gene assigned.
- ATP + 2 D-Alanine -> ADP + Phosphate + H+ + Ala-Ala in the cytosol. D-AlanineD-Alanine ligase (ADP-forming) (EC 6.3.2.4), no gene assigned.

Synthesis and degradation of ketone bodies
- HMG-CoA <-> Acetyl-CoA + Acetoacetate in the cytosol. (S)-3-Hydroxy-3-methylglutaryl-CoA acetoacetate-lyase (EC 4.1.3.4), no gene assigned.
- Succinyl-CoA + Acetoacetate <-> Succinate + Acetoacetyl-CoA in the cytosol. Succinyl-CoA:3-oxo-acid CoA-transferase (EC 2.8.3.5), no gene assigned.

superpathway of chorismate metabolism
- H2O + GTP -> Formate + H+ + 7,8-Dihydroneopterin 3'-triphosphate in the cytosol. GTP 7,8-8,9-dihydrolase (EC 3.5.4.16), no gene assigned.

S-methyl-5-thio-alpha-D-ribose 1-phosphate degradation II
- MTTL + O-Acetyl-L-homoserine -> Acetate + L-Methionine + H+ in the cytosol. O-Acetyl-L-homoserine acetate-lyase (adding methanethiol) (EC 2.5.1.49, 4.2.99.10), no gene assigned.

beta-alanine biosynthesis II
- ATP + CoA + H+ + Propionate -> PPi + AMP + Propionyl-CoA in the cytosol. Propanoate:CoA ligase (AMP-forming) (EC 6.2.1.17, 6.2.1.1), no gene assigned.

Tyrosine metabolism
- H2O + 3-Fumarylpyruvate -> Pyruvate + H+ + Fumarate in the cytosol. 3-Fumarylpyruvate acylhydrolase (EC 3.7.1.5), no gene assigned.
- NADH + H+ + 3,4-Dihydroxymandelaldehyde -> NAD + 3,4-Dihydroxyphenylethyleneglycol in the cytosol. 3,4-Dihydroxyphenylethyleneglycol:NAD+ oxidoreductase (EC 1.1.1.1), no gene assigned.

Inositol phosphate metabolism
- H2O + Inositol 1-phosphate -> Phosphate + H+ + L-Inositol in the cytosol. myo-Inositol 1-phosphate phosphahydrolase (EC 3.1.3.25), no gene assigned.
- H2O + Inositol 4-phosphate -> Phosphate + H+ + L-Inositol in the cytosol. myo-Inositol 4-phosphate phosphahydrolase (EC 3.1.3.25), no gene assigned.

Aminobenzoate degradation
- H2O + Benzoyl phosphate -> Phosphate + 2 H+ + Benzoate in the cytosol. Benzoyl phosphate phosphohydrolase (EC 3.6.1.7), no gene assigned.
- NADPH + H+ + Chinone -> NADP + Quinol in the cytosol. NADPH:p-benzoquinone oxidoreductase (EC 1.6.5.6, 1.6.5.2), no gene assigned.

succinoglycan biosynthesis
- UDP-galactose + Undecaprenylphosphate <-> UMP + alpha-D-Galactosyl-diphosphoundecaprenol in the cytosol. UDP galactose:undecaprenyl-phosphate galactose phosphotransferase (EC 2.7.8.6), no gene assigned.

sedoheptulose bisphosphate bypass
- ATP + Sedoheptulose7-phosphate -> ADP + Sedoheptulose 1,7-bisphosphate in the cytosol. ATP:Sedoheptulose 7-phosphate 1-phosphotransferase (EC 2.7.1.11), no gene assigned.

Retinol metabolism
- NADH + H+ + Retinal -> NAD + Retinol in the cytosol. Retinol:NAD+ oxidoreductase (EC 1.1.1.105, 1.1.1.1), no gene assigned.

L-lysine biosynthesis I
- Pyruvate + L-Aspartate4-semialdehyde -> 2 H2O + H+ + Dihydrodipicolinate in the cytosol. L-Aspartate-4-semialdehyde hydro-lyase (adding pyruvate and (EC 4.2.1.52), no gene assigned.

C5-Branched dibasic acid metabolism
- Succinyl-CoA + Itaconate <-> Succinate + Itaconyl-CoA in the cytosol. Succinyl-CoA:citramalate CoA-transferase (EC 2.8.3.7), no gene assigned.

Cyanoamino acid metabolism
- H2O + (R)-Amygdalin -> D-Glucose + (R)-Prunasin in the cytosol. amygdalin beta-glucosidase (EC 3.2.1.117), no gene assigned.
- H2O + (R)-Prunasin -> D-Glucose + Mandelonitrile in the cytosol. (R)-Prunasin beta-D-glucohydrolase (EC 3.2.1.118), no gene assigned.

superpathway of seleno-compound metabolism
- O-Acetyl-L-serine + Selenide <-> Acetate + H+ + Selenocysteine in the cytosol. O3-Acetyl-L-serine acetate-lyase (adding hydrogen sulfide) (EC 2.5.1.47), no gene assigned.

Caprolactam degradation
- H2O + 2-Oxepanone -> H+ + 6-Hydroxyhexanoate in the cytosol. epsilon-Caprolactone lactonohydrolase (EC 3.1.1.17), no gene assigned.
- NADPH + H+ + 6-Oxohexanoate -> NADP + 6-Hydroxyhexanoate in the cytosol. 6-Hydroxyhexanoate:NADP+ oxidoreductase (EC 1.1.1.2), no gene assigned.

oleate beta-oxidation (isomerase-dependent, yeast)
- (3Z)-Dodecenoyl-CoA <-> (2E)-Dodecenoyl-CoA in the cytosol. 3-cis-Dodecenoyl-CoA delta3-cis-delta2-trans-isomerase (EC 5.3.3.8), no gene assigned.

D-Arginine and D-ornithine metabolism
- H2O + NADP + 2,4-Diaminopentanoate <-> NADPH + NH3 + H+ + 2-Amino-4-oxopentanoate in the cytosol. D-threo-2,4-diaminopentanoate:NADP+ oxidoreductase(phosphorylating) (EC 1.2.1.12, 1.4.1.12), no gene assigned.

lactose degradation II
- H2O + 3-Ketolactose -> beta-D-Glucose + 3-Keto-beta-D-galactose in the cytosol. 3-Ketolactose galactohydrolase (EC 3.2.1.23), no gene assigned.

Phenylpropanoid biosynthesis
- H2O + beta-D-Glucosyl-2-coumarinate -> D-Glucose + 2-Coumarinate in the cytosol. beta-D-Glucosyl-2-coumarinate glucohydrolase (EC 3.2.1.21), no gene assigned.
- S-Adenosyl-L-methionine + 5-Hydroxyferuloyl-CoA <-> S-Adenosyl-homocysteine + H+ + Sinapoyl-CoA in the cytosol. S-adenosyl-L-methionine:caffeoyl-CoA 3-O-methyltransferase (EC 2.1.1.104), no gene assigned.

poly(ribitol phosphate) wall teichoic acid biosynthesis I (B. subtilis)
- UDP-N-acetyl-D-mannosamine + Undecaprenyl diphospho N-acetyl-glucosamine <-> UDP + N-Acetyl-beta-D-mannosaminyl-1,4-N-acetyl-D- glucosaminyldiphosphoundecaprenol in the cytosol. UDP-N-acetyl-D-mannosamine:N-acetyl-beta-D- (EC 2.4.1.187), no gene assigned.

acetyl-CoA fermentation to butanoate II
- NADPH + H+ + Acetoacetyl-CoA -> NADP + 3-Hydroxybutanoyl-CoA in the cytosol. (S)-3-Hydroxybutanoyl-CoA:NADP+ oxidoreductase (EC 1.1.1.157), no gene assigned.

unsaturated, even numbered fatty acid beta-oxidation
- H2O + Crotonyl-CoA <-> 3-Hydroxybutanoyl-CoA in the cytosol. rxn03874 (EC 4.2.1.17), no gene assigned.

Butirosin and neomycin biosynthesis
- NADH + FMN + H+ -> NAD + FMNH2 in the cytosol. FMNH2:NAD+ oxidoreductase (EC 1.5.1.29), no gene assigned.
- NADPH + FMN + H+ -> NADP + FMNH2 in the cytosol. FMNH2:NADP+ oxidoreductase (EC 1.5.1.29), no gene assigned.

Polyketide sugar unit biosynthesis
- 2-Oxoglutarate + dTDP-3-amino-3,4,6-trideoxy-D-glucose -> L-Glutamate + dTDP-3-oxo-4,6-dideoxy-D-glucose in the cytosol. rxn04288 (EC 2.6.1.-), no gene assigned.

Isoflavonoid biosynthesis
- NADPH + H+ + 2'-Hydroformononetin <-> NADP + Vestitone in the cytosol. vestitone:NADP+ oxidoreductase (EC 1.3.1.45), no gene assigned.

Biosynthesis of ansamycins
- ribose-5-phosphate + Aminofructose 6-phosphate -> Sedoheptulose7-phosphate + Iminoerythrose 4-phosphate in the cytosol. sedoheptulose-7-phosphate:D-glyceraldehyde-3-phosphate (EC 2.2.1.1), no gene assigned.

Biosynthesis of vancomycin group antibiotics
- H+ + Pyridoxamine phosphate + dTDP 1-ester with (6R)-5,6-dihydro-4-hydroxy-6-methyl-5-oxo-2H-pyran <-> Pyridoxal phosphate + dTDP-3-amino-2,3,6-trideoxy-D-threo-hexopyranos-4-ulose in the cytosol. rxn04480, no gene assigned.
- FMN + (S)-4-Hydroxymandelate -> FMNH2 + 4-Hydroxybenzoylformate in the cytosol. rxn04482, no gene assigned.

Naphthalene degradation
- NADH + H+ + 1-Naphthaldehyde -> NAD + 1-Naphthalenemethanol in the cytosol. alcohol:NAD+ oxidoreductase (EC 1.1.1.1), no gene assigned.
- NADH + H+ + 2-Naphthaldehyde -> NAD + (2-Naphthyl)methanol in the cytosol. alcohol:NAD+ oxidoreductase (EC 1.1.1.1), no gene assigned.

Metabolism of xenobiotics by cytochrome P450
- NADP + 1,2-Dihydronaphthalene-1,2-diol -> NADPH + H+ + 1,2-Naphthalenediol in the cytosol. 1,2-Dihydronaphthalene-1,2-diol dehydrogenase (EC 1.3.1.20), no gene assigned.

adenosylcobalamin biosynthesis II (aerobic)
- S-Adenosyl-homocysteine + H+ + Precorrin 2 -> S-Adenosyl-L-methionine + Precorrin 1 in the cytosol. S-adenosyl-L-methionine:precorrin-1 C-methyltransferase (EC 2.1.1.107), no gene assigned.
- S-Adenosyl-homocysteine + H+ + Precorrin 1 -> S-Adenosyl-L-methionine + UroporphyrinogenIII in the cytosol. S-adenosyl-L-methionine:uroporphyrinogen-III C-methyltransferase (EC 2.1.1.107), no gene assigned.

glycine betaine biosynthesis IV (from glycine)
- S-Adenosyl-L-methionine + Sarcosine -> S-Adenosyl-homocysteine + H+ + Dimethylglycine in the cytosol. S-adenosyl-L-methionine:sarcosine N-methyltransferase (EC 2.1.1.156, 2.1.1.157), no gene assigned.
- S-Adenosyl-homocysteine + H+ + BET -> S-Adenosyl-L-methionine + Dimethylglycine in the cytosol. S-adenosyl-L-methionine:N,N-dimethylglycine N-methyltransferase (EC 2.1.1.157), no gene assigned.

long-chain fatty acid activation
- ATP + CoA + H+ + Myristic acid -> PPi + AMP + Myristoyl-CoA in the cytosol. fatty-acid--CoA ligase (tetradecanoate) (EC 6.2.1.3), no gene assigned.

hydrogen oxidation II (aerobic, NAD)
- NAD + H2 -> NADH + H+ in the cytosol. Hydrogen:NAD+ oxidoreductase (EC 1.12.1.2), no gene assigned.

N-Glycan biosynthesis
- GDP-mannose + Dolichyl phosphate <-> GDP + Dolichyl phosphate D-mannose in the cytosol. GDPmannose:dolichyl-phosphate O-beta-D-mannosyltransferase (EC 2.4.1.83), no gene assigned.

S-adenosyl-L-methionine cycle I
- S-Ribosylhomocysteine -> Homocysteine + 4-5-dihydroxy-2-3-pentanedione in the cytosol. S-(5-deoxy-D-ribos-5-yl)-L-homocysteine homocysteine-lyase (EC 4.4.1.21), no gene assigned.

Ether lipid metabolism
- Acyl-CoA + 1-Alkyl-sn-glycero-3-phosphate -> CoA + 2-Acyl-1-alkyl-sn-glycero-3-phosphate in the cytosol. Acetyl-CoA:1-alkyl-sn-glycero-3-phosphate 2-O-acetyltransferase (EC 2.3.1.51), no gene assigned.

Glycosphingolipid biosynthesis - ganglio series
- H2O + GM2 -> N-Acetyl-D-chondrosamine + GM3 in the cytosol. N-Acetyl-D-galactosaminyl-(N-acetylneuraminyl)-D-galactosyl-D- (EC 3.2.1.52), no gene assigned.

hydrogen oxidation III (anaerobic, NADP)
- NADP + H2 -> NADPH + H+ in the cytosol. hydrogen:NADP+ oxidoreductase (EC 1.12.1.2), no gene assigned.

UREA CYCLE
- 2 ATP + NH3 + H2CO3 -> 2 ADP + Phosphate + H+ + Carbamoylphosphate in the cytosol. rxn07456 (EC 6.3.5.5), no gene assigned.

vancomycin resistance I
- H2O + Ala-Ala <-> 2 D-Alanine in the cytosol. D-Ala-D-Ala dipeptidase (EC 3.4.13.22, 3.4.17.14), no gene assigned.

Ascorbate and aldarate metabolism
- H2O + L-Galactose 1-phosphate -> Phosphate + H+ + L-Galactose in the cytosol. rxn07489 (EC 3.1.3.-), no gene assigned.

Biosynthesis of unsaturated fatty acids
- NADPH + H+ + 3-Oxostearoyl-CoA -> NADP + 3-Hydroxystearoyl-CoA in the cytosol. rxn07573 (EC 1.1.1.-), no gene assigned.

Lipoic acid metabolism
- Octanoyl-ACP + Apoprotein -> H+ + ACP + Protein N6-(octanoyl)lysine in the cytosol. octanoyl-[acp]:protein N6-octanoyltransferase (EC 2.3.1.181), no gene assigned.
- 2 S-Adenosyl-L-methionine + 2 S + Protein N6-(octanoyl)lysine -> 2 L-Methionine + 2 5'-Deoxyadenosine + Protein N6-(lipoyl)lysine in the cytosol. protein N6-(octanoyl)lysine:sulfur sulfurtransferase (EC 2.8.1.8), no gene assigned.

Geraniol degradation
- H2O + (2E)-5-Methylhexa-2,4-dienoyl-CoA -> 3-Hydroxy-5-methylhex-4-enoyl-CoA in the cytosol. 3-hydroxy-5-methylhex-4-enoyl-CoA hydro-lyase (EC 4.2.1.17), no gene assigned.

superpathway of fatty acid biosynthesis II (plant)
- NADH + H+ + (2E)-Hexadecenoyl-[acp] -> NAD + Palmitoyl-ACP in the cytosol. enoyl-[acyl-carrier-protein] reductase (NADH) (n-C16:0) (EC 1.3.1.9), no gene assigned.

superpathway of branched chain amino acid biosynthesis
- NADPH + H+ + 2-Aceto-2-hydroxybutanoate -> NADP + 2,3-Dihydroxy-3-methylvalerate in the cytosol. ketol-acid reductoisomerase (2-Acetolactate) (EC 1.1.1.86), no gene assigned.

superpathway of phospholipid biosynthesis I (bacteria)
- Glycerol-3-phosphate + strcoa -> CoA + 1-octadecanoyl-sn-glycerol 3-phosphate in the cytosol. stearoyl-glycerol-3-phosphate O-acyltransferase (EC 2.3.1.15), no gene assigned.

fructoselysine and psicoselysine degradation
- ATP + fructoselysine -> ADP + Fructoselysine 6-phosphate in the cytosol. rxn11510 (EC 2.7.1.-), no gene assigned.

sulfide oxidation III (persulfide dioxygenase)
- H2O + O2 + S-Sulfanylglutathione -> GSH + Sulfite in the cytosol. S-sulfanylglutathione:oxygen oxidoreductase (EC 1.13.11.18), no gene assigned.

Chloroalkane and chloroalkene degradation
- NAD + trans-3-Chloro-2-propene-1-ol <-> NADH + H+ + 3-Chloroallyl aldehyde in the cytosol. trans-3-Chloro-2-propene-1-ol:NAD+ oxidoreductase (EC 1.1.1.1), no gene assigned.
- NAD + cis-3-Chloro-2-propene-1-ol <-> NADH + H+ + cis-3-Chloroallyl aldehyde in the cytosol. cis-3-Chloro-2-propene-1-ol:NAD+ oxidoreductase (EC 1.1.1.1), no gene assigned.

ketogluconate metabolism
- NADP + L-Sorbosonate <-> NADPH + H+ + 2,5-diketo-D-gluconate in the cytosol. 2-dehydro-L-idonate:NADP+ 5-oxidoreductase (EC 1.1.1.274), no gene assigned.

ATP biosynthesis
- ADP [cytosol] + Phosphate [cytosol] + 4 H+ [extracellularC] -> H2O [cytosol] + ATP [cytosol] + 3 H+ [cytosol]. ATP synthase (four protons for one ATP) (periplasm) (EC 3.6.3.14, 7.1.2.2), no gene assigned.

L-leucine degradation I
- ADP + Phosphate + Isovaleryl-CoA -> ATP + CoA + Isovaleric acid in the cytosol. 4-Methyl-2-oxopentanoate:NAD+ oxidoreductase (EC 1.2.1.25), no gene assigned.